# Cardiolipin Biosynthesis CL(16:0/18:0/22:5(7Z,10Z,13Z,16Z,19Z)/20:2(11Z,14Z)) (SMP0206058)

Organism: Homo sapiens
Category: Metabolite Pathway / Metabolic

## Description
Cardiolipin (CL) is an important component of the inner mitochondrial membrane where it constitutes about 20% of the total lipid composition. It is essential for the optimal function of numerous enzymes that are involved in mitochondrial energy metabolism (Wikipedia). Cardiolipin biosynthesis occurs mainly in the mitochondria, but there also exists an alternative synthesis route for CDP-diacylglycerol that takes place in the endoplasmic reticulum. This second route may supplement this pathway. All membrane-localized enzymes are coloured dark green in the image. First, dihydroxyacetone phosphate (or glycerone phosphate) from glycolysis is used by the cytosolic enzyme glycerol-3-phosphate dehydrogenase [NAD(+)] to synthesize sn-glycerol 3-phosphate. Second, the mitochondrial outer membrane enzyme glycerol-3-phosphate acyltransferase esterifies an acyl-group to the sn-1 position of sn-glycerol 3-phosphate to form 1-acyl-sn-glycerol 3-phosphate (lysophosphatidic acid or LPA). Third, the enzyme 1-acyl-sn-glycerol-3-phosphate acyltransferase converts LPA into phosphatidic acid (PA or 1,2-diacyl-sn-glycerol 3-phosphate) by esterifying an acyl-group to the sn-2 position of the glycerol backbone. PA is then transferred to the inner mitochondrial membrane to continue cardiolipin synthesis. Fourth, magnesium-dependent phosphatidate cytidylyltransferase catalyzes the conversion of PA into CDP-diacylglycerol. Fifth, CDP-diacylglycerol--glycerol-3-phosphate 3-phosphatidyltransferase synthesizes phosphatidylglycerophosphate (PGP). Sixth, phosphatidylglycerophosphatase and protein-tyrosine phosphatase dephosphorylates PGP to form phosphatidylglycerol (PG). Last, cardiolipin synthase catalyzes the synthesis of cardiolipin by transferring a phosphatidyl group from a second CDP-diacylglycerol to PG. It requires a divalent metal cation cofactor.

## Reactions among these elements
1. Dihydroxyacetone phosphate + NADH => Glycerol 3-phosphate + NAD; catalyst: Glycerol-3-phosphate dehydrogenase [NAD(+)], cytoplasmic (GPD1)
2. LysoPA(16:0/0:0) + Stearoyl-CoA => PA(16:0/18:0) + Coenzyme A; catalyst: 1-Acyl-sn-glycerol-3-phosphate acyltransferase epsilon (AGPAT5)
3. Cytidine triphosphate + PA(16:0/18:0) => Pyrophosphate + CDP-DG(16:0/18:0); catalyst: Phosphatidate cytidylyltransferase 2 (CDS2)
4. CDP-DG(16:0/18:0) + Glycerol 3-phosphate => PGP(16:0/18:0) + Cytidine monophosphate; catalyst: CDP-diacylglycerol--glycerol-3-phosphate 3-phosphatidyltransferase, mitochondrial (PGS1)

## Proteins
Glycerol-3-phosphate dehydrogenase [NAD(+)], cytoplasmic (GPD1, P21695); 1-Acyl-sn-glycerol-3-phosphate acyltransferase epsilon (AGPAT5, Q9NUQ2); Phosphatidate cytidylyltransferase 2 (CDS2, O95674); CDP-diacylglycerol--glycerol-3-phosphate 3-phosphatidyltransferase, mitochondrial (PGS1, Q32NB8); Phosphatidylglycerophosphatase and protein-tyrosine phosphatase 1 (PTPMT1, Q8WUK0); Cardiolipin synthase (CRLS1, Q9UJA2); Glycerol-3-phosphate acyltransferase

## Genes in the diagram
GPAM

## Metabolites
CDP-DG(16:0/18:0); Coenzyme A; Cytidine monophosphate; Cytidine triphosphate; Dihydroxyacetone phosphate; Glycerol 3-phosphate; Hydrogen Ion; LysoPA(16:0/0:0); NAD; NADH; PA(16:0/18:0); PG(16:0/16:0); PGP(16:0/18:0); Phosphate; Pyrophosphate; Stearoyl-CoA; Water

## References
PMID 16678169, PMID 21173190, PMID 22409430, PMID 16460752, PMID 24549054, PMID 7772607, PMID 14702039, PMID 17974005